Tyrosine metabolism in an organism or community that the file does not name
Subsystem of allOutput (diCenzo-GC/S_meliloti_pSymA_swapping), a genome-scale metabolic model of an organism or community that the file does not name. It holds 6 reactions and 5 genes.
The model file names no subsystems; reactions are grouped by the subsystem or pathway that their identifiers have in BiGG, VMH, KEGG or MetaCyc, so a group may be only a fragment of its pathway.

reaction | equation | compartment | EC | gene rule | PMID
rxn01825_c0: Homogentisate:oxygen 1,2-oxidoreductase (decyclizing) | O2 + Homogentisate → H+ + 4-Maleylacetoacetate | cytosol | 1.13.11.5 | Annotated_BL225C.CDS.9902 | -
rxn02276_c0: 4-Maleylacetoacetate cis-trans-isomerase | 4-Maleylacetoacetate ⇌ Fumarylacetoacetate | cytosol | 5.2.1.2 | Annotated_BL225C.CDS.9900 | -
rxn00993_c0: 4-Fumarylacetoacetate fumarylhydrolase | H2O + Fumarylacetoacetate ⇌ H+ + Fumarate + Acetoacetate | cytosol | 3.7.1.2 | Annotated_BL225C.CDS.9900 | -
rxn00529_c0: L-Tyrosine carboxy-lyase | H+ + L-Tyrosine → CO2 + Tyramine | cytosol | 4.1.1.25, 4.1.1.28 | Annotated_BL225C.CDS.13690 | -
rxn01715_c0: Tyramine:oxygen oxidoreductase(deaminating)(flavin-containing) | H2O + O2 + Tyramine → NH3 + H2O2 + 4-Hydroxyphenylacetaldehyde | cytosol | 1.4.3.21, 1.4.3.4, 1.4.3.6 | Annotated_BL225C.CDS.3833 | -
rxn01203_c0: rxn01203 | 2,4-Dihydroxyhept-2-enedioate → Pyruvate + 4-Oxobutanoate | cytosol | 4.1.2.- | Annotated_BL225C.CDS.10257 | -

Genes: Annotated_BL225C.CDS.9900, Annotated_BL225C.CDS.9902, Annotated_BL225C.CDS.13690, Annotated_BL225C.CDS.10257, Annotated_BL225C.CDS.3833